Cardiolipin Biosynthesis CL(i-12:0/i-15:0/i-14:0/i-12:0) (SMP0052182, PW053090)

Organism: Homo sapiens
Category: Disease

Summary
Cardiolipin (CL) is an important component of the inner mitochondrial membrane where it constitutes about 20% of the total lipid composition. It is essential for the optimal function of numerous enzymes that are involved in mitochondrial energy metabolism. (Wikipedia) Cardiolipin biosynthesis occurs mainly in the mitochondria, but there also exists an alternative synthesis route for CDP-diacylglycerol that takes place in the endoplasmic reticulum. This second route may supplement this pathway. All membrane-localized enzymes are coloured dark green in the image. First, dihydroxyacetone phosphate (or glycerone phosphate) from glycolysis is used by the cytosolic enzyme glycerol-3-phosphate dehydrogenase [NAD(+)] to synthesize sn-glycerol 3-phosphate. Second, the mitochondrial outer membrane enzyme glycerol-3-phosphate acyltransferase esterifies an acyl-group to the sn-1 position of sn-glycerol 3-phosphate to form 1-acyl-sn-glycerol 3-phosphate (lysophosphatidic acid or LPA). Third, the enzyme 1-acyl-sn-glycerol-3-phosphate acyltransferase converts LPA into phosphatidic acid (PA or 1,2-diacyl-sn-glycerol 3-phosphate) by esterifying an acyl-group to the sn-2 position of the glycerol backbone. PA is then transferred to the inner mitochondrial membrane to continue cardiolipin synthesis. Fourth, magnesium-dependent phosphatidate cytidylyltransferase catalyzes the conversion of PA into CDP-diacylglycerol. Fifth, CDP-diacylglycerol--glycerol-3-phosphate 3-phosphatidyltransferase synthesizes phosphatidylglycerophosphate (PGP). Sixth, phosphatidylglycerophosphatase and protein-tyrosine phosphatase dephosphorylates PGP to form phosphatidylglycerol (PG). Last, cardiolipin synthase catalyzes the synthesis of cardiolipin by transferring a phosphatidyl group from a second CDP-diacylglycerol to PG. It requires a divalent metal cation cofactor. Newly synthesized cardiolipins undergo remodeling, a process carried out by the enzyme tafazzin. A mutated tafazzin gene disrupts this post-synthetic remodeling and causes Barth syndrome (BTHS), an X-linked human disease (PMID: 16973164). BTHS patients seem to lack acyl specificity and consequently, many potential cardiolipin species can exist (PMID: 16226238).

Reactions
1. NADH + Dihydroxyacetone phosphate + Hydrogen Ion => NAD + Glycerol 3-phosphate; catalyst: Glycerol-3-phosphate dehydrogenase [NAD(+)], cytoplasmic (GPD1)
2. Isododecanoyl-CoA + Glycerol 3-phosphate => Coenzyme A + LPA(i-12:0/0:0); catalyst: Glycerol-3-phosphate acyltransferase 1, mitochondrial (GPAM)
3. LPA(i-12:0/0:0) + Isopentadecanoyl-CoA => Coenzyme A + PA(i-12:0/i-15:0); catalyst: 1-acyl-sn-glycerol-3-phosphate acyltransferase epsilon (AGPAT5)
4. Cytidine triphosphate + PA(i-12:0/i-15:0) => Pyrophosphate + CDP-DG(i-12:0/i-15:0); catalyst: Phosphatidate cytidylyltransferase 2 (CDS2); EC 2.7.7.41
5. Glycerol 3-phosphate + CDP-DG(i-12:0/i-15:0) => PGP(i-12:0/i-15:0) + Cytidine monophosphate; catalyst: CDP-diacylglycerol--glycerol-3-phosphate 3-phosphatidyltransferase, mitochondrial (PGS1); EC 2.7.8.5
6. PGP(i-12:0/i-15:0) + Water => PG(i-12:0/i-15:0) + Phosphate; catalyst: Phosphatidylglycerophosphatase and protein-tyrosine phosphatase 1 (PTPMT1)
7. PG(i-12:0/i-15:0) + CDP-DG(i-14:0/i-12:0) => Cytidine monophosphate + CL(i-12:0/i-15:0/i-14:0/i-12:0); catalyst: Cardiolipin synthase (CRLS1)

Linked pathways
Glycolysis via Dihydroxyacetone phosphate

Proteins
Phosphatidate cytidylyltransferase 2 (CDS2, O95674); Cardiolipin synthase (CRLS1, Q9UJA2); CDP-diacylglycerol--glycerol-3-phosphate 3-phosphatidyltransferase, mitochondrial (PGS1, Q32NB8); Glycerol-3-phosphate acyltransferase 1, mitochondrial (GPAM, Q9HCL2); Glycerol-3-phosphate dehydrogenase [NAD(+)], cytoplasmic (GPD1, P21695); Phosphatidylglycerophosphatase and protein-tyrosine phosphatase 1 (PTPMT1, Q8WUK0); 1-acyl-sn-glycerol-3-phosphate acyltransferase epsilon (AGPAT5, Q9NUQ2)

Metabolites
CDP-DG(i-12:0/i-15:0); CDP-DG(i-14:0/i-12:0); CL(i-12:0/i-15:0/i-14:0/i-12:0); Coenzyme A; Cytidine monophosphate; Cytidine triphosphate; Dihydroxyacetone phosphate; Glycerol 3-phosphate; Hydrogen Ion; Isododecanoyl-CoA; Isopentadecanoyl-CoA; LPA(i-12:0/0:0); NAD; NADH; PA(i-12:0/i-15:0); PG(i-12:0/i-15:0); PGP(i-12:0/i-15:0); Phosphate; Pyrophosphate; Water

References
PMID 16678169, PMID 21173190, PMID 22409430, PMID 18238778, PMID 16460752, PMID 24549054, PMID 7772607, PMID 14702039, PMID 17974005